Inorganic Ion Transport and Metabolism in an organism or community that the file does not name
Subsystem of Model Exported from COBRA Toolbox (felipeg210303/GEMcompare), a genome-scale metabolic model of an organism or community that the file does not name. It holds 11 reactions.

1. Cadmium (Cd+2) transport out via proton antiport (CD2t3)
   Cadmium [cytoplasm] + H+ [extracellular space] -> Cadmium [extracellular space] + H+ [cytoplasm]

2. Cobalt (Co+2) ABC transporter (COBALT2abc)
   ATP [cytoplasm] + Co2+ [cytoplasm] + H2O [cytoplasm] -> ADP [cytoplasm] + Co2+ [extracellular space] + H+ [cytoplasm] + Phosphate [cytoplasm]

3. Nitric Oxide Synthase (intermediate forming) (NOS1_1)
   L-Arginine + NADPH + O2 -> H2O + NADP+ + N-(omega)-Hydroxyarginine  (cytoplasm)

4. Iron (II) transport in via proton symport (FE2t2)
   Fe2+ [extracellular space] + H+ [extracellular space] -> Fe2+ [cytoplasm] + H+ [cytoplasm]

5. FMNH2-dependent monooxygenase (FDMO), EC 1.14.14.5
   Reduced FMN + Isethionic acid + O2 -> FMN + Glycolaldehyde + H2O + H+ + Sulfite  (cytoplasm)

6. FMNH2-dependent monooxygenase (methanesulfonate) (FDMO2), EC 1.14.14.34, 1.14.14.5, 1.14.14.
   Reduced FMN + Methanesulfonate + O2 -> Formaldehyde + FMN + H2O + H+ + Sulfite  (cytoplasm)

7. FMNH2-dependent monooxygenase (ethanesulfonate) (FDMO3)
   Ethanesulfonate + Reduced FMN + O2 -> Acetaldehyde + FMN + H2O + H+ + Sulfite  (cytoplasm)

8. FMNH2-dependent monooxygenase (butanesulfonate) (FDMO4), EC 1.14.14.5
   Butanesulfonate + Reduced FMN + O2 -> Butanal + FMN + H2O + H+ + Sulfite  (cytoplasm)

9. FMNH2-dependent monooxygenase (sulfoacetate) (FDMO6)
   Reduced FMN + O2 + Sulfoacetate -> FMN + Glyoxylate + H2O + H+ + Sulfite  (cytoplasm)

10. Cobalt (Co+2) transport out via proton antiport (COBALT2t3)
   Co2+ [cytoplasm] + H+ [extracellular space] -> Co2+ [extracellular space] + H+ [cytoplasm]

11. Copper (Cu +1) ABC transporter (CU1abc)
   ATP [cytoplasm] + Cu+ [cytoplasm] + H2O [cytoplasm] -> ADP [cytoplasm] + Cu+ [extracellular space] + H+ [cytoplasm] + Phosphate [cytoplasm]